test (arendma/Crekapp): Ascorbate and aldarate metabolism
Organism: an organism or community that the file does not name
21 reactions and 12 genes.

- H2O + UDP-D-glucuronate => D-Glucuronate + H+ + UDP in the cytosol. UDP-glucuronate glucuronohydrolase (EC 2.4.1.17), encoded by A0A2K3DJ55 or A0A2K3DJ51.
- 2 Ferricytochrome c + L-Galactono-1,4-lactone => Ascorbate + 2 Ferrocytochrome c + 3 H+ in the mitochondria. L-Galactono-1,4-lactone:ferricytochrome-c oxidoreductase (EC 1.3.2.3), encoded by A0A2K3CZE1.
- 2 Ascorbate + H+ + NAD+ => 2 Monodehydroascorbate + NADH in the mitochondria. NADH:monodehydroascorbate oxidoreductase (EC 1.6.5.4), encoded by A0A2K3CPN0.
- 2 Monodehydroascorbate => Ascorbate + Dehydroascorbate + 2 H+ in the mitochondria. Monodehydroascorbate lyase (EC 1.11.1.11), no gene assigned.
- Ascorbate + 2 Ferricytochrome c => Dehydroascorbate + 2 Ferrocytochrome c + 2 H+ in the mitochondria. Ascorbate:ferricytochrome-c oxidoreductase (EC 1.3.2.3), encoded by A0A2K3CZE1.
- Ascorbate + Dehydroascorbate + 2 H+ => 2 Monodehydroascorbate in the mitochondria. Monodehydroascorbate lyase (reversible) (EC 1.11.1.11), no gene assigned.
- 2 Monodehydroascorbate + NADH => 2 Ascorbate + H+ + NAD+ in the mitochondria. NADH:monodehydroascorbate oxidoreductase (reversible) (EC 1.6.5.4), encoded by A0A2K3CPN0.
- Ascorbate + Hydrogen peroxide => pmet_ASCBOR3 in the mitochondria. L-ascorbate:hydrogen-peroxide oxidoreductase (arm), encoded by O49822 or A0A2K3DPX4.
- pmet_ASCBOR3 [mitochondria] + 3.9911e-07 prot_O49822 [cytosol] => Dehydroascorbate [mitochondria] + 2 H2O [mitochondria]. L-ascorbate:hydrogen-peroxide oxidoreductase (No1), encoded by O49822.
- pmet_ASCBOR3 [mitochondria] + 3.9911e-07 prot_A0A2K3DPX4 [cytosol] => Dehydroascorbate [mitochondria] + 2 H2O [mitochondria]. L-ascorbate:hydrogen-peroxide oxidoreductase (No2), encoded by A0A2K3DPX4.
- 2 Ascorbate + O2 => 2 Dehydroascorbate + 2 H2O in the thylakoid Lumen. L-ascorbate:oxygen oxidoreductase (EC 1.10.3.3), encoded by A0A2K3E6T3.
- Dehydroascorbate [thylakoid Lumen] + 2 Reduced glutathione [thylakoid Lumen] + 1.3134e-08 prot_A8I0K9 [cytosol] => Ascorbate [thylakoid Lumen] + Oxidized glutathione [thylakoid Lumen]. glutathione:dehydroascorbate oxidoreductase (No1), encoded by A8I0K9.
- GDP-L-galactose + Phosphate => alpha-D-Galactose 1-phosphate + GDP + H+ in the cytosol. GDP-L-galactose phosphorylase (EC 2.7.7.69), encoded by A0A2K3D0V9.
- alpha-D-Galactose 1-phosphate + H2O + 0.0005787 prot_A0A2K3DP54 => D-Galactose + Phosphate in the cytosol. L-galactose-1-phosphate phosphohydrolase (No1), encoded by A0A2K3DP54.
- D-Galactose + NAD+ => L-Galactono-1,4-lactone + H+ + NADH in the cytosol. L-galactose:NAD+ 1-oxidoreductase (EC 1.1.1.316), encoded by A0A2K3CYM5.
- GDP-D-mannose + 0.0021872 prot_A8HPS2 => GDP-L-galactose in the cytosol. GDP-mannose 3,5-epimerase (No1), encoded by A8HPS2.
- GDP-L-galactose + 2.0886e-08 prot_A8HPS2 => GDP-D-mannose in the cytosol. GDP-mannose 3,5-epimerase (reversible) (No1), encoded by A8HPS2.
- GDP-D-mannose + 0.0021872 prot_A8HPS2 => GDP-L-gulose in the cytosol. GDP-mannose 3,5-epimerase (No1), encoded by A8HPS2.
- GDP-L-gulose + 2.0886e-08 prot_A8HPS2 => GDP-L-galactose in the cytosol. GDP-mannose 3,5-epimerase (No1), encoded by A8HPS2.
- GDP-L-galactose + 2.0886e-08 prot_A8HPS2 => GDP-L-gulose in the cytosol. GDP-mannose 3,5-epimerase (reversible) (No1), encoded by A8HPS2.
- GDP-L-gulose + 2.0886e-08 prot_A8HPS2 => GDP-D-mannose in the cytosol. GDP-mannose 3,5-epimerase (reversible) (No1), encoded by A8HPS2.